One subsystem of Path2Models BMID000000141331, a genome-scale metabolic model of Bifidobacterium animalis subsp. lactis (strain AD011): 1 reaction and 1 gene.
The model assigns no subsystems; reactions are grouped by the KEGG pathway of their KEGG reaction, so a group may be only a fragment of its pathway. Arrows are two-way because the pipeline did not curate directions.

- H(+) + GDP-alpha-D-mannose + Dolichyl phosphate <=> Dolichyl phosphate D-mannose + GDP(2-) in the intracellular. GDPmannose:dolichyl-phosphate O-beta-D-mannosyltransferase (EC 2.4.1.83), encoded by BLA_0558.

Subsystem: N-Glycan biosynthesis